Pathway: Biosynthesis of secondary metabolites - Francisella tularensis subsp. holarctica OSU18 (part 2 of 2)
KEGG pathway fth01110
Organism: Francisella tularensis subsp. holarctica OSU18 (Prokaryotes > Bacteria > other Gammaproteobacteria > Francisella)
Genes are placed on KEGG's reference pathway by orthology. The organism may not use every step.

Further reactions:
  Acyl-carrier protein + Malonyl-CoA <=> Malonyl-[acyl-carrier protein]. Malonyl-CoA + Acyl-carrier protein <=> CoA + Malonyl-[acyl-carrier protein] (R01626, EC 2.3.1.39). Catalysed by [acyl-carrier-protein] S-malonyltransferase: fabD (FTH_1115).
  Acetyl-CoA <=> Malonyl-CoA. ATP + Acetyl-CoA + HCO3- <=> ADP + Orthophosphate + Malonyl-CoA (R00742, EC 6.4.1.2). Catalysed by acetyl-CoA carboxylase, biotin carboxylase subunit: accC (FTH_1537); acetyl-CoA carboxylase carboxyl transferase subunit alpha: accA (FTH_0295); acetyl-CoA carboxylase carboxyl transferase subunit beta: accD (FTH_1281); acetyl-CoA carboxylase biotin carboxyl carrier protein: accB (FTH_1538).
  Propanoyl-CoA + Acetyl-CoA <=> 2-Methylacetoacetyl-CoA. Propanoyl-CoA + Acetyl-CoA <=> CoA + 2-Methylacetoacetyl-CoA (R00927, EC 2.3.1.16). Catalysed by acetyl-CoA acyltransferase: fadA.
  Malonyl-CoA <=> Dodecanoyl-[acyl-carrier protein]. Malonyl-CoA + Acetyl-CoA <=> Dodecanoyl-[acyl-carrier protein] (R11671). Catalysed by 3-oxoacyl-[acyl-carrier protein] reductase: fabG (FTH_1114), FTH_1222; enoyl-[acyl-carrier protein] reductase I: fabI (FTH_1403); [acyl-carrier-protein] S-malonyltransferase: fabD.
  L-Aspartate <=> Oxaloacetate. L-Aspartate + 2-Oxoglutarate <=> Oxaloacetate + L-Glutamate (R00355, EC 2.6.1.1). Catalysed by aspartate aminotransferase: FTH_0378, aat.
  Oxaloacetate <=> Phosphoenolpyruvate. ATP + Oxaloacetate <=> ADP + Phosphoenolpyruvate + CO2 (R00341, EC 4.1.1.49). Catalysed by phosphoenolpyruvate carboxykinase (ATP): pckA (FTH_1563).
  Pyruvate <=> Phosphoenolpyruvate. ATP + Pyruvate <=> ADP + Phosphoenolpyruvate (R00200, EC 2.7.1.40). Catalysed by pyruvate kinase: pykA (FTH_1123).
  Pyruvate <=> Acetyl-CoA. Pyruvate + CoA + NAD+ <=> Acetyl-CoA + CO2 + NADH + H+ (R00209, EC 1.2.1.104). Catalysed by pyruvate dehydrogenase E1 component: aceE (FTH_0310); dihydrolipoyl dehydrogenase: lpd; pyruvate dehydrogenase E2 component (dihydrolipoyllysine-residue acetyltransferase): aceF (FTH_0311).
  Sinapyl alcohol <=> Syringyl lignin (R03919, EC 1.11.1.21). Catalysed by catalase-peroxidase: katG (FTH_1458).
  L-Tyrosine <=> 3-(4-Hydroxyphenyl)pyruvate. L-Tyrosine + 2-Oxoglutarate <=> 3-(4-Hydroxyphenyl)pyruvate + L-Glutamate (R00734, EC 2.6.1.1). Catalysed by aspartate aminotransferase: FTH_0378, aat.
  Coniferyl alcohol <=> Guaiacyl lignin (R02596, EC 1.11.1.21). Catalysed by catalase-peroxidase: katG.
  4-Coumaryl alcohol <=> p-Hydroxyphenyl lignin (R04007, EC 1.11.1.21). Catalysed by catalase-peroxidase: katG.
  Dimethylallyl diphosphate <=> tRNA containing 6-isopentenyladenosine. Dimethylallyl diphosphate + tRNA adenine <=> Diphosphate + tRNA containing 6-isopentenyladenosine (R01122, EC 2.5.1.75). Catalysed by tRNA dimethylallyltransferase: miaA (FTH_0882).
  Dimethylallyl diphosphate <=> 1-Hydroxy-2-methyl-2-butenyl 4-diphosphate. Dimethylallyl diphosphate + 2 Oxidized ferredoxin + H2O <=> 1-Hydroxy-2-methyl-2-butenyl 4-diphosphate + 2 Reduced ferredoxin + 2 H+ (R08210, EC 1.17.7.4). Catalysed by 4-hydroxy-3-methylbut-2-en-1-yl diphosphate reductase: FTH_0325.
  6-Amino-6-deoxyfutalosine <=> Dehypoxanthine futalosine. 6-Amino-6-deoxyfutalosine + H2O <=> Dehypoxanthine futalosine + Adenine (R10668, EC 3.2.2.30). Catalysed by adenosylhomocysteine/aminodeoxyfutalosine nucleosidase: FTH_0460.
  Menaquinone <=> Menaquinol. Menaquinone + H+ + NADH <=> Menaquinol + NAD+ (R02964, EC 1.6.5.2). Catalysed by NAD(P)H dehydrogenase (quinone): wrbA (FTH_1858).
  Phylloquinol <=> Phylloquinone. Phylloquinone + NADH + H+ <=> Phylloquinol + NAD+ (R03816, EC 1.6.5.2). Catalysed by NAD(P)H dehydrogenase (quinone): wrbA.
  L-Histidine <=> Histamine. L-Histidine <=> Histamine + CO2 (R01167, EC 4.1.1.22). Catalysed by histidine decarboxylase: hdc (FTH_0917).
  2-Oxoglutarate <=> Succinyl-CoA. 2-Oxoglutarate + CoA + NAD+ <=> Succinyl-CoA + CO2 + NADH + H+ (R08549, EC 1.2.1.105). Catalysed by 2-oxoglutarate dehydrogenase E1 component: sucA (FTH_1720); dihydrolipoyl dehydrogenase: lpd; 2-oxoglutarate dehydrogenase E2 component (dihydrolipoamide succinyltransferase): sucB (FTH_1719).
  Uroporphyrinogen I <=> Coproporphyrinogen I. Uroporphyrinogen I <=> Coproporphyrinogen I + 4 CO2 (R04972, EC 4.1.1.37). Catalysed by uroporphyrinogen decarboxylase: hemE.
  Heme <=> Heme O. Heme + H2O + trans,trans-Farnesyl diphosphate <=> Heme O + Diphosphate (R07411, EC 2.5.1.141). Catalysed by heme o synthase: cyoE (FTH_0190).
  3-Phospho-D-glycerate <=> 3-Phospho-D-glyceroyl phosphate. ATP + 3-Phospho-D-glycerate <=> ADP + 3-Phospho-D-glyceroyl phosphate (R01512, EC 2.7.2.3). Catalysed by phosphoglycerate kinase: pgk (FTH_1122).
  3-Phospho-D-glycerate <=> 3-Phosphonooxypyruvate. 3-Phospho-D-glycerate + NAD+ <=> 3-Phosphonooxypyruvate + NADH + H+ (R01513, EC 1.1.1.95). Catalysed by D-3-phosphoglycerate dehydrogenase / 2-oxoglutarate reductase: serA (FTH_0716).
  L-Serine <=> Pyruvate. L-Serine <=> Pyruvate + Ammonia (R00220, EC 4.3.1.17). Catalysed by L-serine dehydratase: sdaA_tdcB (FTH_1299).
  O-Phospho-L-serine <=> 3-Phosphonooxypyruvate. O-Phospho-L-serine + 2-Oxoglutarate <=> 3-Phosphonooxypyruvate + L-Glutamate (R04173, EC 2.6.1.52). Catalysed by phosphoserine aminotransferase: serC (FTH_0993).
  2-(2'-Methylthio)ethylmalic acid <=> 3-(2'-Methylthio)ethylmalic acid (R08620, EC 4.2.1.170). Catalysed by 3-isopropylmalate/(R)-2-methylmalate dehydratase large subunit: FTH_1814.
  2-Oxo-5-methylthiopentanoic acid <=> Homomethionine. 2-Oxo-5-methylthiopentanoic acid + L-Amino acid <=> Homomethionine + 2-Oxo acid (R08622, EC 2.6.1.-). Catalysed by branched-chain amino acid aminotransferase: ilvE.
  2-Phospho-D-glycerate <=> Phosphoenolpyruvate. 2-Phospho-D-glycerate <=> Phosphoenolpyruvate + H2O (R00658, EC 4.2.1.11). Catalysed by enolase 1/2/3: eno (FTH_1477).
  2-Phospho-D-glycerate <=> 3-Phospho-D-glycerate (R01518, EC 5.4.2.12). Catalysed by 2,3-bisphosphoglycerate-independent phosphoglycerate mutase: gpmI (FTH_1444).
  Ammonia <=> L-Glutamine. L-Glutamine + H2O <=> L-Glutamate + Ammonia (R00256, EC 3.5.1.2, 6.3.5.5). Catalysed by glutaminase: glsA (FTH_1822); carbamoyl-phosphate synthase large subunit: carB; carbamoyl-phosphate synthase small subunit: carA.
  L-Proline <=> (S)-1-Pyrroline-5-carboxylate. L-Proline + NAD+ <=> (S)-1-Pyrroline-5-carboxylate + NADH + H+ (R01248, EC 1.5.1.2). Catalysed by pyrroline-5-carboxylate reductase: proC (FTH_0551).
  L-Proline <=> (S)-1-Pyrroline-5-carboxylate. L-Proline + NADP+ <=> (S)-1-Pyrroline-5-carboxylate + NADPH + H+ (R01251, EC 1.5.1.2). Catalysed by pyrroline-5-carboxylate reductase: proC.
  L-Proline <=> (S)-1-Pyrroline-5-carboxylate. L-Proline + Quinone <=> (S)-1-Pyrroline-5-carboxylate + Hydroquinone (R01253, EC 1.5.5.2). Catalysed by RHH-type transcriptional regulator, proline utilization regulon repressor / proline dehydrogenase / delta 1-pyrroline-5-carboxylate dehydrogenase: putA (FTH_0799).
  ATP + Glycerol <=> ADP + sn-Glycerol 3-phosphate (R00847, EC 2.7.1.30). Catalysed by glycerol kinase: glpK (FTH_1588).
  1,2-Diacyl-sn-glycerol <=> Phosphatidate. Phosphatidate + H2O <=> 1,2-Diacyl-sn-glycerol + Orthophosphate (R02239, EC 3.1.3.4). Catalysed by phospholipid phosphatase: FTH_1667.
  CDP-diacylglycerol <=> Phosphatidylserine. CDP-diacylglycerol + L-Serine <=> CMP + Phosphatidylserine (R01800, EC 2.7.8.8). Catalysed by CDP-diacylglycerol---serine O-phosphatidyltransferase: FTH_0327.
  Phosphatidylserine <=> Phosphatidylethanolamine. Phosphatidylserine <=> Phosphatidylethanolamine + CO2 (R02055, EC 4.1.1.65). Catalysed by phosphatidylserine decarboxylase: psd (FTH_0447).
  Phosphatidate <=> CDP-diacylglycerol. CTP + Phosphatidate <=> Diphosphate + CDP-diacylglycerol (R01799, EC 2.7.7.41). Catalysed by phosphatidate cytidylyltransferase: FTH_0224.
  CDP-diacylglycerol <=> Phosphatidylcholine. CDP-diacylglycerol + Choline <=> CMP + Phosphatidylcholine (R05794, EC 2.7.8.24). Catalysed by phosphatidylcholine synthase: pcs (FTH_0547).
  Phosphatidate <=> 1-Acyl-sn-glycerol 3-phosphate. Phosphatidate + CoA <=> 1-Acyl-sn-glycerol 3-phosphate + Acyl-CoA (R02241, EC 2.3.1.51). Catalysed by 1-acyl-sn-glycerol-3-phosphate acyltransferase: FTH_0082, FTH_0083.
  ADP <=> ATP. ATP + NDP <=> ADP + Nucleoside triphosphate (R00331, EC 2.7.4.6). Catalysed by nucleoside-diphosphate kinase: ndk (FTH_1282).
  S-Adenosylmethioninamine + Putrescine <=> Spermidine. S-Adenosylmethioninamine + Putrescine <=> 5'-Methylthioadenosine + Spermidine (R01920, EC 2.5.1.16). Catalysed by spermidine synthase: speE (FTH_0498).
  sn-Glycerol 3-phosphate <=> Glycerone phosphate. sn-Glycerol 3-phosphate + NAD+ <=> Glycerone phosphate + NADH + H+ (R00842, EC 1.1.1.94). Catalysed by glycerol-3-phosphate dehydrogenase (NAD(P)+): gpsA (FTH_0365).
  sn-Glycerol 3-phosphate <=> Glycerone phosphate. sn-Glycerol 3-phosphate + NADP+ <=> Glycerone phosphate + NADPH + H+ (R00844, EC 1.1.1.94). Catalysed by glycerol-3-phosphate dehydrogenase (NAD(P)+): gpsA.
  sn-Glycerol 3-phosphate <=> Glycerone phosphate. sn-Glycerol 3-phosphate + FAD <=> Glycerone phosphate + FADH2 (R00848, EC 1.1.5.3). Catalysed by glycerol-3-phosphate dehydrogenase: glpA (FTH_1696).
  sn-Glycerol 3-phosphate <=> 1-Acyl-sn-glycerol 3-phosphate. Acyl phosphate + sn-Glycerol 3-phosphate <=> 1-Acyl-sn-glycerol 3-phosphate + Orthophosphate (R12241, EC 2.3.1.275). Catalysed by acyl phosphate:glycerol-3-phosphate acyltransferase: FTH_0828.
  D-Ribulose 5-phosphate <=> D-Xylulose 5-phosphate (R01529, EC 5.1.3.1). Catalysed by ribulose-phosphate 3-epimerase: rpe (FTH_1395).
  2-Polyprenyl-6-methoxyphenol <=> 2-Polyprenyl-6-methoxy-1,4-benzoquinone. 2-Polyprenyl-6-methoxyphenol + Oxygen <=> 2-Polyprenyl-6-methoxy-1,4-benzoquinone + H2O (R08773, EC 1.14.13.-). Catalysed by 2-octaprenyl-6-methoxyphenol hydroxylase: ubiH.
  2-Polyprenyl-6-methoxy-1,4-benzoquinone <=> 2-Polyprenyl-3-methyl-6-methoxy-1,4-benzoquinone. 2-Polyprenyl-6-methoxy-1,4-benzoquinone + S-Adenosyl-L-methionine <=> 2-Polyprenyl-3-methyl-6-methoxy-1,4-benzoquinone + S-Adenosyl-L-homocysteine (R08774). Catalysed by demethylmenaquinone methyltransferase / 2-methoxy-6-polyprenyl-1,4-benzoquinol methylase: ubiE.
  2-Polyprenyl-3-methyl-6-methoxy-1,4-benzoquinone <=> 2-Polyprenyl-3-methyl-5-hydroxy-6-methoxy-1,4-benzoquinone. 2-Polyprenyl-3-methyl-6-methoxy-1,4-benzoquinone + Reduced acceptor + Oxygen <=> 2-Polyprenyl-3-methyl-5-hydroxy-6-methoxy-1,4-benzoquinone + Acceptor + H2O (R08775, EC 1.14.13.-). Catalysed by 3-demethoxyubiquinol 3-hydroxylase: FTH_0968.
  D-Fructose 1,6-bisphosphate <=> Glycerone phosphate + D-Glyceraldehyde 3-phosphate (R01068, EC 4.1.2.13). Catalysed by fructose-bisphosphate aldolase, class II: fba (FTH_1124).
  D-Glyceraldehyde 3-phosphate <=> Glycerone phosphate (R01015, EC 5.3.1.1). Catalysed by triosephosphate isomerase (TIM): tpiA (FTH_1716).
  D-Glyceraldehyde 3-phosphate <=> 3-Phospho-D-glyceroyl phosphate. D-Glyceraldehyde 3-phosphate + Orthophosphate + NAD+ <=> 3-Phospho-D-glyceroyl phosphate + NADH + H+ (R01061, EC 1.2.1.12). Catalysed by glyceraldehyde 3-phosphate dehydrogenase (phosphorylating): gapA (FTH_1121).
  D-Glyceraldehyde 3-phosphate + D-Fructose 6-phosphate <=> D-Erythrose 4-phosphate + D-Xylulose 5-phosphate. D-Fructose 6-phosphate + D-Glyceraldehyde 3-phosphate <=> D-Erythrose 4-phosphate + D-Xylulose 5-phosphate (R01067, EC 2.2.1.1). Catalysed by transketolase: tktA (FTH_1120).
  D-Glyceraldehyde 3-phosphate + Sedoheptulose 7-phosphate <=> D-Xylulose 5-phosphate + D-Ribose 5-phosphate. Sedoheptulose 7-phosphate + D-Glyceraldehyde 3-phosphate <=> D-Ribose 5-phosphate + D-Xylulose 5-phosphate (R01641, EC 2.2.1.1). Catalysed by transketolase: tktA.
  D-Ribose 5-phosphate <=> 5-Phospho-alpha-D-ribose 1-diphosphate. ATP + D-Ribose 5-phosphate <=> AMP + 5-Phospho-alpha-D-ribose 1-diphosphate (R01049, EC 2.7.6.1). Catalysed by ribose-phosphate pyrophosphokinase: prsA (FTH_0927).
  D-Ribose 5-phosphate <=> D-Ribulose 5-phosphate (R01056, EC 5.3.1.6). Catalysed by ribose 5-phosphate isomerase A: rpiA (FTH_0738).
  D-Glyceraldehyde 3-phosphate + Sedoheptulose 7-phosphate <=> D-Erythrose 4-phosphate + D-Fructose 6-phosphate. Sedoheptulose 7-phosphate + D-Glyceraldehyde 3-phosphate <=> D-Erythrose 4-phosphate + D-Fructose 6-phosphate (R08575, EC 2.2.1.2). Catalysed by transaldolase: talA (FTH_1082).
  D-Fructose 6-phosphate <=> D-Fructose 1,6-bisphosphate. D-Fructose 1,6-bisphosphate + H2O <=> D-Fructose 6-phosphate + Orthophosphate (R00762, EC 3.1.3.11). Catalysed by fructose-1,6-bisphosphatase II: glpX (FTH_1638).
  2-Oxoadipate <=> Glutaryl-CoA. 2-Oxoadipate + CoA + NAD+ <=> Glutaryl-CoA + CO2 + NADH + H+ (R01933, EC 1.2.1.-). Catalysed by dihydrolipoyl dehydrogenase: lpd; 2-oxoglutarate dehydrogenase E2 component (dihydrolipoamide succinyltransferase): sucB.
  Indole <=> L-Tryptophan. L-Serine + Indole <=> L-Tryptophan + H2O (R00674, EC 4.2.1.20). Catalysed by tryptophan synthase alpha chain: trpA; tryptophan synthase beta chain: trpB.
  S-Adenosyl-L-methionine <=> S-Adenosylmethioninamine. S-Adenosyl-L-methionine + H+ <=> S-Adenosylmethioninamine + CO2 (R00178, EC 4.1.1.50). Catalysed by S-adenosylmethionine decarboxylase: speH (FTH_0497).
  Prephenate <=> 3-(4-Hydroxyphenyl)pyruvate. Prephenate + NAD+ <=> 3-(4-Hydroxyphenyl)pyruvate + CO2 + NADH + H+ (R01728, EC 1.3.1.12). Catalysed by prephenate dehydrogenase: tyrA (FTH_0048).
  Isocitrate <=> Oxalosuccinate. Isocitrate + NADP+ <=> Oxalosuccinate + NADPH + H+ (R01899, EC 1.1.1.42). Catalysed by isocitrate dehydrogenase: FTH_0588.
  Oxalosuccinate <=> 2-Oxoglutarate. Oxalosuccinate <=> 2-Oxoglutarate + CO2 (R00268, EC 1.1.1.42). Catalysed by isocitrate dehydrogenase: FTH_0588.
  (S)-Malate <=> Fumarate. (S)-Malate <=> Fumarate + H2O (R01082, EC 4.2.1.2). Catalysed by fumarate hydratase, class I: fumA (FTH_0524); fumarate hydratase, class II: fumC (FTH_0212).
  D-Glucose 1-phosphate <=> alpha-D-Glucose 6-phosphate (R00959, EC 5.4.2.2). Catalysed by phosphoglucomutase: pgm (FTH_0482).
  alpha-D-Glucose 6-phosphate <=> beta-D-Glucose 6-phosphate (R02739, EC 5.3.1.9). Catalysed by glucose-6-phosphate isomerase: pgi (FTH_1430).
  alpha-D-Glucose 6-phosphate <=> beta-D-Fructose 6-phosphate (R02740, EC 5.3.1.9). Catalysed by glucose-6-phosphate isomerase: pgi.
  alpha-D-Glucose 6-phosphate <=> D-Fructose 6-phosphate (R13199, EC 5.3.1.9). Catalysed by glucose-6-phosphate isomerase: pgi.
  D-Glucose 1-phosphate <=> D-Glucose 6-phosphate (R08639, EC 5.4.2.2). Catalysed by phosphoglucomutase: pgm.
  D-Glucose 6-phosphate <=> D-Glucose. ATP + D-Glucose <=> ADP + D-Glucose 6-phosphate (R00299, EC 2.7.1.2). Catalysed by glucokinase: glk (FTH_0396); glucokinase: FTH_1250, FTH_1480.
  D-Glucose 6-phosphate <=> D-Fructose 6-phosphate (R00771, EC 5.3.1.9). Catalysed by glucose-6-phosphate isomerase: pgi.
  1D-myo-Inositol 3-phosphate <=> myo-Inositol. 1D-myo-Inositol 3-phosphate + H2O <=> myo-Inositol + Orthophosphate (R01187, EC 3.1.3.25). Catalysed by myo-inositol-1(or 4)-monophosphatase: suhB (FTH_1107).
  Starch <=> D-Glucose 1-phosphate. Starch + Orthophosphate <=> Amylose + D-Glucose 1-phosphate (R02111, EC 2.4.1.1). Catalysed by glycogen phosphorylase: glgP (FTH_0485); 4-alpha-glucanotransferase: malQ (FTH_0486); pullulanase: pul (FTH_0480).
  Succinate <=> Succinyl-CoA. ATP + Succinate + CoA <=> ADP + Orthophosphate + Succinyl-CoA (R00405, EC 6.2.1.5). Catalysed by succinyl-CoA synthetase alpha subunit: sucD (FTH_1505); succinyl-CoA synthetase beta subunit: sucC (FTH_1504).
  Succinate <=> Fumarate. Quinone + Succinate <=> Hydroquinone + Fumarate (R02164, EC 1.3.5.1). Catalysed by succinate dehydrogenase flavoprotein subunit: sdhA (FTH_1722); succinate dehydrogenase iron-sulfur subunit: sdhB (FTH_1721); succinate dehydrogenase cytochrome b subunit: sdhC (FTH_1724); succinate dehydrogenase membrane anchor subunit: sdhD (FTH_1723).
  Penicillin <=> Penicilloic acid. Penicillin + H2O <=> Penicilloic acid (R06363, EC 3.5.2.6). Catalysed by beta-lactamase class A: bla (FTH_0865), penP (FTH_0935).
  Fe-coproporphyrin III <=> Coproporphyrin III. Fe-coproporphyrin III + 2 H+ <=> Coproporphyrin III + Fe2+ (R11329, EC 4.99.1.9). Catalysed by protoporphyrin/coproporphyrin ferrochelatase: hemH.
  Aminofructose 6-phosphate <=> Iminoerythrose 4-phosphate. Aminofructose 6-phosphate + D-Ribose 5-phosphate <=> Iminoerythrose 4-phosphate + Sedoheptulose 7-phosphate (R06590, EC 2.2.1.1). Catalysed by transketolase: tktA.
  AMP <=> ADP. ATP + AMP <=> 2 ADP (R00127, EC 2.7.4.3). Catalysed by adenylate kinase: adk (FTH_0788).
  IMP <=> 1-(5'-Phosphoribosyl)-5-formamido-4-imidazolecarboxamide. IMP + H2O <=> 1-(5'-Phosphoribosyl)-5-formamido-4-imidazolecarboxamide (R01127, EC 3.5.4.10). Catalysed by phosphoribosylaminoimidazolecarboxamide formyltransferase / IMP cyclohydrolase: purH (FTH_1849).
  IMP <=> Xanthosine 5'-phosphate. IMP + NAD+ + H2O <=> Xanthosine 5'-phosphate + NADH + H+ (R01130, EC 1.1.1.205). Catalysed by IMP dehydrogenase: guaB (FTH_1432).
  Xanthosine 5'-phosphate <=> Xanthine. Xanthosine 5'-phosphate + Diphosphate <=> Xanthine + 5-Phospho-alpha-D-ribose 1-diphosphate (R02142, EC 2.4.2.8). Catalysed by hypoxanthine phosphoribosyltransferase: hpt (FTH_1851).
  Xanthosine <=> Xanthine. Xanthosine + Orthophosphate <=> Xanthine + alpha-D-Ribose 1-phosphate (R02297, EC 2.4.2.1). Catalysed by purine-nucleoside phosphorylase: deoD (FTH_1421).
  L-Asparagine <=> L-Aspartate. L-Asparagine + H2O <=> L-Aspartate + Ammonia (R00485, EC 3.5.1.1). Catalysed by L-asparaginase: ansA (FTH_0844), aspG (FTH_1511), ansB (FTH_1546); L-asparaginase / beta-aspartyl-peptidase: ans (FTH_1381).
  L-Asparagine <=> L-Aspartate. ATP + L-Aspartate + L-Glutamine + H2O <=> AMP + Diphosphate + L-Asparagine + L-Glutamate (R00578, EC 6.3.5.4). Catalysed by asparagine synthase (glutamine-hydrolysing): asnB (FTH_0600).
  5-Phosphoribosylamine <=> 5-Phospho-alpha-D-ribose 1-diphosphate. 5-Phosphoribosylamine + Diphosphate + L-Glutamate <=> L-Glutamine + 5-Phospho-alpha-D-ribose 1-diphosphate + H2O (R01072, EC 2.4.2.14). Catalysed by amidophosphoribosyltransferase: purF (FTH_1790).
  L-Leucine <=> 4-Methyl-2-oxopentanoate. L-Leucine + 2-Oxoglutarate <=> 4-Methyl-2-oxopentanoate + L-Glutamate (R01090, EC 2.6.1.42). Catalysed by branched-chain amino acid aminotransferase: ilvE.
  beta-D-Glucose <=> beta-D-Glucose 6-phosphate. ATP + beta-D-Glucose <=> ADP + beta-D-Glucose 6-phosphate (R01600, EC 2.7.1.2). Catalysed by glucokinase: glk; glucokinase: FTH_1250, FTH_1480.
  alpha-D-Glucose <=> alpha-D-Glucose 6-phosphate. ATP + alpha-D-Glucose <=> ADP + alpha-D-Glucose 6-phosphate (R01786, EC 2.7.1.2). Catalysed by glucokinase: glk; glucokinase: FTH_1250, FTH_1480.
  5-Phosphoribosylamine <=> 5'-Phosphoribosylglycinamide. ATP + 5-Phosphoribosylamine + Glycine <=> ADP + Orthophosphate + 5'-Phosphoribosylglycinamide (R04144, EC 6.3.4.13). Catalysed by fusion protein PurCD: purC_purD (FTH_0388).
  5'-Phosphoribosylglycinamide <=> 5'-Phosphoribosyl-N-formylglycinamide. 10-Formyltetrahydrofolate + 5'-Phosphoribosylglycinamide <=> Tetrahydrofolate + 5'-Phosphoribosyl-N-formylglycinamide (R04325, EC 2.1.2.2). Catalysed by phosphoribosylglycinamide formyltransferase 1: purN (FTH_0389).
  5'-Phosphoribosyl-N-formylglycinamide <=> 2-(Formamido)-N1-(5'-phosphoribosyl)acetamidine. ATP + 5'-Phosphoribosyl-N-formylglycinamide + L-Glutamine + H2O <=> ADP + Orthophosphate + 2-(Formamido)-N1-(5'-phosphoribosyl)acetamidine + L-Glutamate (R04463, EC 6.3.5.3). Catalysed by phosphoribosylformylglycinamidine synthase: purL (FTH_1789).
  2-(Formamido)-N1-(5'-phosphoribosyl)acetamidine <=> Aminoimidazole ribotide. ATP + 2-(Formamido)-N1-(5'-phosphoribosyl)acetamidine <=> ADP + Orthophosphate + Aminoimidazole ribotide (R04208, EC 6.3.3.1). Catalysed by phosphoribosylformylglycinamidine cyclo-ligase: purM (FTH_0387).
  Aminoimidazole ribotide <=> 5-Carboxyamino-1-(5-phospho-D-ribosyl)imidazole. ATP + Aminoimidazole ribotide + HCO3- <=> ADP + Orthophosphate + 5-Carboxyamino-1-(5-phospho-D-ribosyl)imidazole (R07404, EC 6.3.4.18). Catalysed by 5-(carboxyamino)imidazole ribonucleotide synthase: purK (FTH_0391).
  5-Carboxyamino-1-(5-phospho-D-ribosyl)imidazole <=> 1-(5-Phospho-D-ribosyl)-5-amino-4-imidazolecarboxylate (R07405, EC 5.4.99.18). Catalysed by 5-(carboxyamino)imidazole ribonucleotide mutase: purE (FTH_0390).
  1-(5-Phospho-D-ribosyl)-5-amino-4-imidazolecarboxylate <=> 1-(5'-Phosphoribosyl)-5-amino-4-(N-succinocarboxamide)-imidazole. ATP + 1-(5-Phospho-D-ribosyl)-5-amino-4-imidazolecarboxylate + L-Aspartate <=> ADP + Orthophosphate + 1-(5'-Phosphoribosyl)-5-amino-4-(N-succinocarboxamide)-imidazole (R04591, EC 6.3.2.6). Catalysed by fusion protein PurCD: purC_purD.
  1-(5'-Phosphoribosyl)-5-amino-4-(N-succinocarboxamide)-imidazole <=> 1-(5'-Phosphoribosyl)-5-amino-4-imidazolecarboxamide. 1-(5'-Phosphoribosyl)-5-amino-4-(N-succinocarboxamide)-imidazole <=> Fumarate + 1-(5'-Phosphoribosyl)-5-amino-4-imidazolecarboxamide (R04559, EC 4.3.2.2). Catalysed by adenylosuccinate lyase: purB (FTH_1782).
  1-(5'-Phosphoribosyl)-5-amino-4-imidazolecarboxamide <=> 1-(5'-Phosphoribosyl)-5-formamido-4-imidazolecarboxamide. 10-Formyltetrahydrofolate + 1-(5'-Phosphoribosyl)-5-amino-4-imidazolecarboxamide <=> Tetrahydrofolate + 1-(5'-Phosphoribosyl)-5-formamido-4-imidazolecarboxamide (R04560, EC 2.1.2.3). Catalysed by phosphoribosylaminoimidazolecarboxamide formyltransferase / IMP cyclohydrolase: purH.
  5'-Phosphoribosylglycinamide <=> 5'-Phosphoribosyl-N-formylglycinamide. Formate + ATP + 5'-Phosphoribosylglycinamide <=> ADP + Orthophosphate + 5'-Phosphoribosyl-N-formylglycinamide (R06974, EC 6.3.1.21). Catalysed by phosphoribosylglycinamide formyltransferase 2: purT (FTH_0087).
  2-Octaprenyl-6-methoxy-1,4-benzoquinone <=> 2-Octaprenyl-3-methyl-6-methoxy-1,4-benzoquinone. 2-Octaprenyl-6-methoxy-1,4-benzoquinone + S-Adenosyl-L-methionine <=> 2-Octaprenyl-3-methyl-6-methoxy-1,4-benzoquinone + S-Adenosyl-L-homocysteine (R04990). Catalysed by demethylmenaquinone methyltransferase / 2-methoxy-6-polyprenyl-1,4-benzoquinol methylase: ubiE.
  2-Octaprenyl-3-methyl-5-hydroxy-6-methoxy-1,4-benzoquinone <=> Ubiquinone-8. 2-Octaprenyl-3-methyl-5-hydroxy-6-methoxy-1,4-benzoquinone + S-Adenosyl-L-methionine <=> Ubiquinone-8 + S-Adenosyl-L-homocysteine (R05614, EC 2.1.1.64). Catalysed by 2-polyprenyl-6-hydroxyphenyl methylase / 3-demethylubiquinone-9 3-methyltransferase: ubiG.
  UDP-glucose <=> D-Glucose 1-phosphate. UTP + D-Glucose 1-phosphate <=> Diphosphate + UDP-glucose (R00289, EC 2.7.7.9). Catalysed by UTP--glucose-1-phosphate uridylyltransferase: galU (FTH_1320).
  D-Fructose <=> D-Fructose 6-phosphate. ATP + D-Fructose <=> ADP + D-Fructose 6-phosphate (R00760, EC 2.7.1.4). Catalysed by fructokinase: FTH_1446.
  Enzyme N6-(dihydrolipoyl)lysine + NAD+ <=> Enzyme N6-(lipoyl)lysine + NADH + H+ (R07618, EC 1.8.1.4). Catalysed by dihydrolipoyl dehydrogenase: lpd.

Other genes on the map:
  ppdK (FTH_0123): pyruvate, phosphate dikinase [K01006; EC 2.7.9.1]
  plsX (FTH_1117): fatty acid/phospholipid synthesis protein PlsX [K03621; EC 2.3.1.274]

Modules complete in this genome:
  Shikimate pathway, phosphoenolpyruvate + erythrose-4P => chorismate (M00022)
  Tryptophan biosynthesis, chorismate => tryptophan (M00023)
